AGORA 1.03 Alcaligenes faecalis subsp. faecalis NCIB 8687: Histidine metabolism
Organism: Alcaligenes faecalis subsp. faecalis NCIB 8687
20 reactions and 27 genes.

reaction | equation | compartment | EC | gene rule | PMID
ATPPRT: ATP phosphoribosyltransferase | ATP + 5-Phospho-alpha-D-ribose 1-diphosphate => Diphosphate + 1-(5-Phosphoribosyl)-ATP | cytosol | 2.4.2.17 | 1156918.4.peg.126 or 1156918.4.peg.3312 or 1156918.4.peg.3316 or 1156918.4.peg.3541 | -
PRATPP: phosphoribosyl-ATP pyrophosphatase | Water + 1-(5-Phosphoribosyl)-ATP => proton + Diphosphate + 1-(5-Phosphoribosyl)-AMP | cytosol | 3.6.1.31 | (g.24921.CDS.1707 or g.24921.CDS.3646) and (g.24921.CDS.3048) | -
PRAMPC: phosphoribosyl-AMP cyclohydrolase | Water + 1-(5-Phosphoribosyl)-AMP => 1-(5-Phosphoribosyl)-5-[(5-phosphoribosylamino)methylideneamino]imidazole-4-carboxamide | cytosol | 3.5.4.19 | (g.24921.CDS.1707 or g.24921.CDS.3646) and (g.24921.CDS.3048) | -
PRMICI: 1-(5-phosphoribosyl)-5-[(5-phosphoribosylamino)methylideneamino)imidazole-4-carboxamide isomerase | 1-(5-Phosphoribosyl)-5-[(5-phosphoribosylamino)methylideneamino]imidazole-4-carboxamide <=> 5-[(5-phospho-1-deoxyribulos-1-ylamino)methylideneamino]-1-(5-phosphoribosyl)imidazole-4-carboxamide | cytosol | 5.3.1.16 | g.24921.CDS.3460 | -
IG3PS: Imidazole-glycerol-3-phosphate synthase | L-glutamine + 5-[(5-phospho-1-deoxyribulos-1-ylamino)methylideneamino]-1-(5-phosphoribosyl)imidazole-4-carboxamide => 5-Amino-1-(5-Phospho-D-ribosyl)imidazole-4-carboxamide + D-erythro-1-(Imidazol-4-yl)glycerol 3-phosphate + L-glutamate(1-) + proton | cytosol | 2.4.2.-, 4.1.3.-, 4.3.2. | 1156918.4.peg.3313 | -
IGPDH: imidazoleglycerol-phosphate dehydratase | D-erythro-1-(Imidazol-4-yl)glycerol 3-phosphate => Water + 3-(Imidazol-4-yl)-2-oxopropyl phosphate | cytosol | 4.2.1.19 | 1156918.4.peg.3314 | -
HSTPTr: Histidinol-phosphate aminotransferase (EC 2.6.1.9) | 2-Oxoglutarate + L-Histidinol phosphate <=> L-glutamate(1-) + 3-(Imidazol-4-yl)-2-oxopropyl phosphate | cytosol | 2.6.1.9 | 1156918.4.peg.121 | -
NFORGLUAH: Nforglu[c] amidohydrolase | Water + N-Formyl-L-glutamate <=> Formate + L-glutamate(1-) | cytosol | 3.5.1.68 | g.24921.CDS.3521 | -
HISTP: histidinol-phosphatase | Water + L-Histidinol phosphate => L-Histidinol + hydrogenphosphate | cytosol | 3.1.3.15 | 1156918.4.peg.2324 | -
HISTD: histidinol dehydrogenase | Water + L-Histidinol + 2 Nicotinamide adenine dinucleotide => 3 proton + L-histidine + 2 Nicotinamide adenine dinucleotide - reduced | cytosol | 1.1.1.23 | 1156918.4.peg.3309 or 1156918.4.peg.3315 | -
HISD: Histidase | L-histidine => Ammonium + Urocanate | cytosol | - | g.24921.CDS.3608 | -
URCN: Urocanase | Water + Urocanate => 4-Imidazolone-5-propanoate | cytosol | 4.2.1.49 | g.24921.CDS.3016 | -
IZPN: Imidazolonepropionase | 4-Imidazolone-5-propanoate + Water => N-Formimidoyl-L-glutamate + proton | cytosol | 3.5.2, 3.5.2.7 | g.24921.CDS.3267 | -
FGLU: formimidoylglutamase | N-Formimidoyl-L-glutamate + Water + proton => Formamide + L-glutamate(1-) | cytosol | 3.5.3.8 | g.24921.CDS.2270 | -
NFLGLNH: N-Formimino-L-glutamate iminohydrolase | N-Formimidoyl-L-glutamate + Water + proton <=> N-Formyl-L-glutamate + Ammonium | cytosol | - | g.24921.CDS.3586 | -
HISDC: Histidine Decarboxylase | proton + L-histidine => carbon dioxide + histamium | cytosol | 4.1.1.22, 4.1.1.28 | g.24921.CDS.2389 | -
HISTDOX: L-histidinol:NAD+ oxidoreductase | L-Histidinol + Nicotinamide adenine dinucleotide <=> proton + L-Histidinal + Nicotinamide adenine dinucleotide - reduced | cytosol | - | ((g.24921.CDS.3241)) or ((g.24921.CDS.3241)) | -
HISTLOX: L-histidinal:NAD+ oxidoreductase | Water + L-Histidinal + Nicotinamide adenine dinucleotide => 2 proton + L-histidine + Nicotinamide adenine dinucleotide - reduced | cytosol | - | ((g.24921.CDS.3241)) or ((g.24921.CDS.3241)) | -
IMACTD: Imidazole Acetaldeyde Dehydrogenase | Water + imidazole-4-acetaldehyde + Nicotinamide adenine dinucleotide => 2 proton + imidazol-4-ylacetate + Nicotinamide adenine dinucleotide - reduced | cytosol | 1.2.1.3 | g.24921.CDS.990 or g.24921.CDS.2931 or g.24921.CDS.2540 or g.24921.CDS.2246 | -
INHINDH: iad[c] amidohydrolase | Water + Indole-3-acetamide => indole-3-acetate + Ammonium | cytosol | - | g.24921.CDS.1837 | -